Pentose phosphate pathway in an organism or community that the file does not name
Subsystem of SRR9220697.asm1 (Gibbons-Lab/2021_microbiome_course_data), a genome-scale metabolic model of an organism or community that the file does not name. It holds 16 reactions and 23 genes.
The model file names no subsystems; reactions are grouped by the subsystem or pathway that their identifiers have in BiGG, VMH, KEGG or MetaCyc, so a group may be only a fragment of its pathway.

- 2-Dehydro-3-deoxy-D-gluconate 6-phosphate -> Glyceraldehyde 3-phosphate + Pyruvate in the cytosol. 2-dehydro-3-deoxy-phosphogluconate aldolase (EC 4.1.2.14, 4.1.2.55), encoded by k141_55_34. Rhea 17089, 17090; KEGG R05605; MetaNetX MNXR97897.
- Glyceraldehyde 3-phosphate + Sedoheptulose 7-phosphate <-> D-Erythrose 4-phosphate + D-Fructose 6-phosphate in the cytosol. Transaldolase (EC 2.2.1.2), encoded by k141_11_61 or k141_56_3. Rhea 17053, 17054; KEGG R01827; MetaNetX MNXR104715.
- Sedoheptulose 1,7-bisphosphate <-> Dihydroxyacetone phosphate + D-Erythrose 4-phosphate in the cytosol. Sedoheptulose 1,7-bisphosphate D-glyceraldehyde-3-phosphate-lyase (EC 4.1.2.13), encoded by k141_0_57 or k141_48_478. Rhea 30167, 30168; KEGG R01829; MetaNetX MNXR99461.
- D-Erythrose 4-phosphate + D-Xylulose 5-phosphate <-> D-Fructose 6-phosphate + Glyceraldehyde 3-phosphate in the cytosol. Transketolase (EC 2.2.1.1), encoded by k141_34_1 or k141_46_1 or k141_48_108 or k141_48_109 or k141_59_1 or (k141_48_108 and k141_48_109). Rhea 27626, 27627; KEGG R01830; MetaNetX MNXR104869.
- Alpha-D-Ribose 5-phosphate + D-Xylulose 5-phosphate <-> Glyceraldehyde 3-phosphate + Sedoheptulose 7-phosphate in the cytosol. Transketolase (EC 2.2.1.1), encoded by k141_34_1 or k141_46_1 or k141_48_108 or k141_48_109 or k141_59_1 or (k141_48_108 and k141_48_109). MetaNetX MNXR104868.
- ATP + Sedoheptulose 7-phosphate -> ADP + H+ + Sedoheptulose 1,7-bisphosphate in the cytosol. Phosphofructokinase (s7p) (EC 2.7.1.11), encoded by k141_48_188. Rhea 31443, 31444; KEGG R01843; MetaNetX MNXR102510.
- H2O + Sedoheptulose 1,7-bisphosphate -> Phosphate + Sedoheptulose 7-phosphate in the cytosol. Sedoheptulose-bisphosphatase (EC 3.1.3.11, 3.1.3.37), encoded by k141_49_83. Rhea 17461, 17462; KEGG R01845; MetaNetX MNXR104279.
- D-Glucose 6-phosphate + NADP+ <-> 6-phospho-D-glucono-1,5-lactone + H+ + NADPH in the cytosol. Glucose 6-phosphate dehydrogenase (EC 1.1.1.363, 1.1.1.49), encoded by k141_48_384. Rhea 15841, 15842; KEGG R00835; MetaNetX MNXR99907.
- 6-phospho-D-glucono-1,5-lactone + H2O -> 6-Phospho-D-gluconate + H+ in the cytosol. 6-phosphogluconolactonase (EC 3.1.1.31), encoded by k141_24_22 or k141_25_7 or k141_48_384 or k141_48_58. Rhea 12556, 12557; KEGG R02035; MetaNetX MNXR102539.
- 6-Phospho-D-gluconate + NADP+ -> CO2 + NADPH + D-Ribulose 5-phosphate in the cytosol. Phosphogluconate dehydrogenase (EC 1.1.1.351, 1.1.1.44), encoded by k141_48_182. Rhea 10116, 10117; KEGG R01528; MetaNetX MNXR100389.
- D-Ribulose 5-phosphate <-> D-Xylulose 5-phosphate in the cytosol. Ribulose 5-phosphate 3-epimerase (EC 5.1.3.1), encoded by k141_34_85 or k141_56_2. Rhea 13677, 13678; KEGG R01529; MetaNetX MNXR104083.
- Phosphate + D-Xylulose 5-phosphate -> Acetyl phosphate + Glyceraldehyde 3-phosphate + H2O in the cytosol. Phosphoketolase (xylulose-5-phosphate utilizing), encoded by k141_50_14.
- Alpha-D-Ribose 5-phosphate <-> D-Ribulose 5-phosphate in the cytosol. Ribose-5-phosphate isomerase (EC 5.3.1.6), encoded by k141_60_5. MetaNetX MNXR104084.
- D-Glucose 6-phosphate <-> Beta D glucose 6 phosphate in the cytosol. Glucose 6 phosphate isomerase (EC 5.1.3.15, 5.3.1.9), encoded by k141_43_52. MetaNetX MNXR99909.
- Beta D glucose 6 phosphate + NADP+ -> 6-phospho-D-glucono-1,5-lactone + H+ + NADPH in the cytosol. Beta-D-Glucose-6-phosphate NADP+ 1-oxoreductase (EC 1.1.1.363, 1.1.1.49), encoded by k141_48_384. KEGG R02736; MetaNetX MNXR99903.
- 2-deoxy-alpha-D-ribose 1-phosphate -> 2-Deoxy-D-ribose 5-phosphate + 2 H+ in the cytosol. PPM2_2, encoded by k141_60_12.

Genes: k141_55_34, k141_0_57, k141_48_478, k141_48_384, k141_43_52, k141_48_182, k141_48_188, k141_24_22, k141_25_7, k141_48_58, k141_50_14, k141_60_12, k141_34_85, k141_56_2, k141_60_5, k141_49_83, k141_11_61, k141_56_3, k141_34_1, k141_46_1, k141_48_108, k141_48_109, k141_59_1